Transport reactions (diffusion) in an organism that the file does not name (part 1 of 2)
Subsystem of ecKmarx (ecModels, model), a genome-scale metabolic model of an organism that the file does not name. It holds 336 reactions and 104 genes.

- (S)-1-pyrroline-5-carboxylate [mitochondrion] => (S)-1-pyrroline-5-carboxylate [cytoplasm]. diffusion: (S)-1-pyrroline-5-carboxylate [m]=>[c], encoded by QCR9 [KLMA_30208].
- 2-(alpha-hydroxyethyl)thiamine diphosphate [mitochondrion] => 2-(alpha-hydroxyethyl)thiamine diphosphate [cytoplasm]. diffusion: 2-(alpha-hydroxyethyl)thiamine diphosphate [m]=>[c], encoded by QCR9 [KLMA_30208].
- ADP [extracellular] => ADP [cytoplasm]. diffusion: ADP [e]<=>[c], encoded by FUN26 [KLMA_30234].
- allantoate [extracellular] => allantoate [cytoplasm]. diffusion: allantoate[e]=>[c], encoded by AGP1 [KLMA_50040] or AGP2 [KLMA_70214] or AVT2 [KLMA_10102] or AVT3 [KLMA_70424] or AVT4 [KLMA_80233] or AVT6 [KLMA_70152] or AVT7 [KLMA_80122] or BAP3 [KLMA_40123] or BIO5 [KLMA_10005] or BIO5 [KLMA_20833] or BIO5 [KLMA_50637] or CAN1 [KLMA_10106] or DIP5 [KLMA_60074] or GAP1 [KLMA_10394] or GNP1 [KLMA_10071] or HIP1 [KLMA_80054] or HNM1 [KLMA_30509] or LYP1 [KLMA_10107] or MUP1 [KLMA_30073] or PUT4 [KLMA_30017] or PUT4 [KLMA_60221] or SAM3 [KLMA_50232] or SSY1 [KLMA_30352] or SSY1 [KLMA_50507] or TAT2 [KLMA_10532] or TPO5 [KLMA_10386] or UGA4 [KLMA_70384] or UGA4 [KLMA_80006] or UGA4 [KLMA_80007].
- allantoin [extracellular] => allantoin [cytoplasm]. diffusion: allantoin [e]=>[c], encoded by AGP1 [KLMA_50040] or AGP2 [KLMA_70214] or AVT2 [KLMA_10102] or AVT3 [KLMA_70424] or AVT4 [KLMA_80233] or AVT6 [KLMA_70152] or AVT7 [KLMA_80122] or BAP3 [KLMA_40123] or BIO5 [KLMA_10005] or BIO5 [KLMA_20833] or BIO5 [KLMA_50637] or CAN1 [KLMA_10106] or DIP5 [KLMA_60074] or GAP1 [KLMA_10394] or GNP1 [KLMA_10071] or HIP1 [KLMA_80054] or HNM1 [KLMA_30509] or LYP1 [KLMA_10107] or MUP1 [KLMA_30073] or PUT4 [KLMA_30017] or PUT4 [KLMA_60221] or SAM3 [KLMA_50232] or SSY1 [KLMA_30352] or SSY1 [KLMA_50507] or TAT2 [KLMA_10532] or TPO5 [KLMA_10386] or UGA4 [KLMA_70384] or UGA4 [KLMA_80006] or UGA4 [KLMA_80007].
- ammonium [extracellular] => ammonium [cytoplasm]. diffusion: ammonium [e]<=>[c], encoded by ADY2 [KLMA_20009] or ADY2 [KLMA_20099] or ADY2 [KLMA_70455] or ATO2 [KLMA_20586] or ATO3 [KLMA_20587] or MEP2 [KLMA_20766] or MEP3 [KLMA_70289].
- ammonium [mitochondrion] => ammonium [cytoplasm]. diffusion: ammonium [m]<=>[c], no gene assigned.
- ATP [extracellular] => ATP [cytoplasm]. diffusion: ATP [e]<=>[c], encoded by FUN26 [KLMA_30234] or GRP78 [KLMA_20691] or KLMA_60040 or SSA2 [KLMA_20459] or SSA3 [KLMA_80367] or SSB [KLMA_50592] or SSC1 [KLMA_10712] or SSQ1 [KLMA_50274].
- beta-alanine [extracellular] => beta-alanine [cytoplasm]. diffusion: beta-alanine [e]=>[c], encoded by NYV1 [KLMA_40152] or PEP12 [KLMA_10689] or SNC2 [KLMA_50112] or SSO1 [KLMA_70218] or TLG2 [KLMA_10527] or VAM3 [KLMA_80235].
- bicarbonate [mitochondrion] => bicarbonate [cytoplasm]. diffusion: bicarbonate [m]=>[c], encoded by QCR9 [KLMA_30208].
- bicarbonate [cytoplasm] => bicarbonate [extracellular]. diffusion: bicarbonate [e]<=>[c], encoded by GRP78 [KLMA_20691] or KLMA_60040 or SSA2 [KLMA_20459] or SSA3 [KLMA_80367] or SSB [KLMA_50592] or SSC1 [KLMA_10712] or SSQ1 [KLMA_50274].
- bicarbonate [extracellular] => bicarbonate [cytoplasm]. diffusion: bicarbonate [e]<=>[c] (reversible), encoded by GRP78 [KLMA_20691] or KLMA_60040 or SSA2 [KLMA_20459] or SSA3 [KLMA_80367] or SSB [KLMA_50592] or SSC1 [KLMA_10712] or SSQ1 [KLMA_50274].
- CO2 [extracellular] => CO2 [cytoplasm]. diffusion: carbon dioxide [e]<=>[c], no gene assigned.
- CO2 [mitochondrion] => CO2 [cytoplasm]. diffusion: carbon dioxide [m]<=>[c], no gene assigned.
- D-glucosamine [extracellular] => D-glucosamine [cytoplasm]. diffusion: D-glucosamine [e]=>[c], no gene assigned.
- ethyl acetate [cytoplasm] => ethyl acetate [extracellular]. diffusion: ethyl acetate [c]=>[e], no gene assigned.
- glutathione disulfide [extracellular] => glutathione disulfide [cytoplasm]. diffusion: glutathione disulfide[e]=>[c], no gene assigned.
- glutathione [extracellular] => glutathione [cytoplasm]. diffusion: glutathione[e]=>[c], encoded by OPT1 [KLMA_20004].
- GTP [cytoplasm] => GTP [mitochondrion]. diffusion: GTP [c]<=>[m], encoded by KLMA_60040.
- GTP [mitochondrion] => GTP [cytoplasm]. diffusion: GTP [m]=>[c], encoded by QCR9 [KLMA_30208].
- H+ [cytoplasm] => H+ [endoplasmic Reticulum]. diffusion: H+ [c]<=>[r], no gene assigned.
- 2 H+ [cytoplasm] => 2 H+ [extracellular]. diffusion: H+ [c]=>[e], encoded by COB [KLMA_90003].
- H+ [cytoplasm] => H+ [extracellular]. diffusion: H+ [e]<=>[c], encoded by GRP78 [KLMA_20691] or SSA2 [KLMA_20459] or SSA3 [KLMA_80367] or SSB [KLMA_50592] or SSC1 [KLMA_10712] or SSQ1 [KLMA_50274].
- H2O [extracellular] => H2O [cytoplasm]. diffusion: H2O [e]<=>[c], encoded by AQY1 [KLMA_30348] or VMA21 [KLMA_50447].
- H2O [mitochondrion] => H2O [cytoplasm]. diffusion: H2O [m]<=>[c], no gene assigned.
- histamine [cytoplasm] => histamine [extracellular]. diffusion: histamine [c]=>[e], encoded by NYV1 [KLMA_40152] or PEP12 [KLMA_10689] or SNC2 [KLMA_50112] or SSO1 [KLMA_70218] or TLG2 [KLMA_10527] or VAM3 [KLMA_80235].
- isobutyl acetate [cytoplasm] => isobutyl acetate [extracellular]. diffusion: isobutyl acetate [c]=>[e], no gene assigned.
- L-methionine [extracellular] => L-methionine [cytoplasm]. diffusion: L-methionine [e]=>[c], encoded by MUP3 [KLMA_80416].
- NADPH [cytoplasm] => NADPH [endoplasmic Reticulum]. diffusion: NADPH [c]<=>[r], no gene assigned.
- nitrate [mitochondrion] => nitrate [cytoplasm]. diffusion: nitrate [m]=>[c], encoded by QCR9 [KLMA_30208].
- nitrate [cytoplasm] => nitrate [extracellular]. diffusion: nitrate [e]<=>[c] (reversible), encoded by GRP78 [KLMA_20691] or KLMA_60323 or SSA2 [KLMA_20459] or SSA3 [KLMA_80367] or SSB [KLMA_50592] or SSC1 [KLMA_10712] or SSQ1 [KLMA_50274].
- nitrate [extracellular] => nitrate [cytoplasm]. diffusion: nitrate [e]<=>[c], encoded by GRP78 [KLMA_20691] or KLMA_60323 or SSA2 [KLMA_20459] or SSA3 [KLMA_80367] or SSB [KLMA_50592] or SSC1 [KLMA_10712] or SSQ1 [KLMA_50274].
- nitric oxide [cytoplasm] => nitric oxide [extracellular]. diffusion: nitric oxide [c]=>[e], encoded by NYV1 [KLMA_40152] or PEP12 [KLMA_10689] or SNC2 [KLMA_50112] or SSO1 [KLMA_70218] or TLG2 [KLMA_10527] or VAM3 [KLMA_80235].
- NMN [extracellular] => NMN [cytoplasm]. diffusion: NMN[e]=>[c], no gene assigned.
- oxygen [cytoplasm] => oxygen [mitochondrion]. diffusion: oxygen [c]<=>[m], no gene assigned.
- oxygen [extracellular] => oxygen [cytoplasm]. diffusion: oxygen [e]<=>[c], no gene assigned.
- phosphate [cytoplasm] => phosphate [extracellular]. diffusion: phosphate [e]<=>[c], encoded by GRP78 [KLMA_20691] or SSA2 [KLMA_20459] or SSA3 [KLMA_80367] or SSB [KLMA_50592] or SSC1 [KLMA_10712] or SSQ1 [KLMA_50274].
- phosphate [extracellular] => phosphate [cytoplasm]. diffusion: phosphate [e]=>[c], encoded by SYG1 [KLMA_40337].
- riboflavin [extracellular] => riboflavin [cytoplasm]. diffusion: riboflavin [e]=>[c], encoded by ESBP6 [KLMA_60256] or MCH2 [KLMA_10295] or MCH2 [KLMA_30310] or MCH2 [KLMA_70459] or MCH4 [KLMA_80179] or MCH5 [KLMA_20326].
- S-adenosyl-L-methionine [mitochondrion] => S-adenosyl-L-methionine [cytoplasm]. diffusion: S-adenosyl-L-methionine [m]=>[c], encoded by QCR9 [KLMA_30208].
- sulphite [cytoplasm] => sulphite [extracellular]. diffusion: sulphite[c]=>[e], encoded by SSU1 [KLMA_10788].
- TDP [mitochondrion] => TDP [cytoplasm]. diffusion: TDP [m]=>[c], encoded by QCR9 [KLMA_30208].
- thymidine [extracellular] => thymidine [cytoplasm]. diffusion: thymidine[e]=>[c], no gene assigned.
- xanthosine [extracellular] => xanthosine [cytoplasm]. diffusion: xanthosine[e]=>[c], no gene assigned.
- ADP [cytoplasm] => ADP [extracellular]. diffusion: ADP [e]<=>[c] (reversible), encoded by FUN26 [KLMA_30234].
- ammonium [cytoplasm] => ammonium [extracellular]. diffusion: ammonium [e]<=>[c] (reversible), encoded by ADY2 [KLMA_20009] or ADY2 [KLMA_20099] or ADY2 [KLMA_70455] or ATO2 [KLMA_20586] or ATO3 [KLMA_20587] or MEP2 [KLMA_20766] or MEP3 [KLMA_70289].
- ammonium [cytoplasm] => ammonium [mitochondrion]. diffusion: ammonium [m]<=>[c] (reversible), no gene assigned.
- ATP [cytoplasm] => ATP [extracellular]. diffusion: ATP [e]<=>[c] (reversible), encoded by FUN26 [KLMA_30234] or GRP78 [KLMA_20691] or KLMA_60040 or SSA2 [KLMA_20459] or SSA3 [KLMA_80367] or SSB [KLMA_50592] or SSC1 [KLMA_10712] or SSQ1 [KLMA_50274].
- CO2 [cytoplasm] => CO2 [extracellular]. diffusion: carbon dioxide [e]<=>[c] (reversible), no gene assigned.
- CO2 [cytoplasm] => CO2 [mitochondrion]. diffusion: carbon dioxide [m]<=>[c] (reversible), no gene assigned.
- H+ [endoplasmic Reticulum] => H+ [cytoplasm]. diffusion: H+ [c]<=>[r] (reversible), no gene assigned.
- H+ [extracellular] => H+ [cytoplasm]. diffusion: H+ [e]<=>[c] (reversible), encoded by GRP78 [KLMA_20691] or SSA2 [KLMA_20459] or SSA3 [KLMA_80367] or SSB [KLMA_50592] or SSC1 [KLMA_10712] or SSQ1 [KLMA_50274].
- H2O [cytoplasm] => H2O [extracellular]. diffusion: H2O [e]<=>[c] (reversible), encoded by AQY1 [KLMA_30348] or VMA21 [KLMA_50447].
- H2O [cytoplasm] => H2O [mitochondrion]. diffusion: H2O [m]<=>[c] (reversible), no gene assigned.
- NADPH [endoplasmic Reticulum] => NADPH [cytoplasm]. diffusion: NADPH [c]<=>[r] (reversible), no gene assigned.
- oxygen [mitochondrion] => oxygen [cytoplasm]. diffusion: oxygen [c]<=>[m] (reversible), no gene assigned.
- oxygen [cytoplasm] => oxygen [extracellular]. diffusion: oxygen [e]<=>[c] (reversible), no gene assigned.
- (R,R)-2,3-butanediol [cytoplasm] => (R,R)-2,3-butanediol [extracellular]. diffusion: (R,R)-2,3-butanediol[c]<=>[e], no gene assigned.
- (R,R)-2,3-butanediol [extracellular] => (R,R)-2,3-butanediol [cytoplasm]. diffusion: (R,R)-2,3-butanediol[c]<=>[e] (reversible), no gene assigned.
- (R)-carnitine [extracellular] => (R)-carnitine [cytoplasm]. diffusion: (R)-carnitine [e]<=>[c], encoded by GRP78 [KLMA_20691] or KLMA_60040 or SSA2 [KLMA_20459] or SSA3 [KLMA_80367] or SSB [KLMA_50592] or SSC1 [KLMA_10712] or SSQ1 [KLMA_50274].
- (R)-carnitine [cytoplasm] => (R)-carnitine [extracellular]. diffusion: (R)-carnitine [e]<=>[c] (reversible), encoded by GRP78 [KLMA_20691] or KLMA_60040 or SSA2 [KLMA_20459] or SSA3 [KLMA_80367] or SSB [KLMA_50592] or SSC1 [KLMA_10712] or SSQ1 [KLMA_50274].
- (R)-lactate [mitochondrion] => (R)-lactate [cytoplasm]. diffusion: (R)-lactate [e]<=>[c], encoded by GRP78 [KLMA_20691] or KLMA_60040 or MCH1 [KLMA_20423] or SSA2 [KLMA_20459] or SSA3 [KLMA_80367] or SSB [KLMA_50592] or SSC1 [KLMA_10712] or SSQ1 [KLMA_50274].
- (R)-lactate [cytoplasm] => (R)-lactate [extracellular]. diffusion: (R)-lactate [e]<=>[c], encoded by GRP78 [KLMA_20691] or KLMA_60040 or MCH1 [KLMA_20423] or SSA2 [KLMA_20459] or SSA3 [KLMA_80367] or SSB [KLMA_50592] or SSC1 [KLMA_10712] or SSQ1 [KLMA_50274].
- (R)-lactate [extracellular] => (R)-lactate [cytoplasm]. diffusion: (R)-lactate [e]<=>[c] (reversible), encoded by GRP78 [KLMA_20691] or KLMA_60040 or MCH1 [KLMA_20423] or SSA2 [KLMA_20459] or SSA3 [KLMA_80367] or SSB [KLMA_50592] or SSC1 [KLMA_10712] or SSQ1 [KLMA_50274].
- (R)-lactate [cytoplasm] => (R)-lactate [mitochondrion]. diffusion: (R)-lactate [e]<=>[c] (reversible), encoded by GRP78 [KLMA_20691] or KLMA_60040 or MCH1 [KLMA_20423] or SSA2 [KLMA_20459] or SSA3 [KLMA_80367] or SSB [KLMA_50592] or SSC1 [KLMA_10712] or SSQ1 [KLMA_50274].
- (R)-mevalonate [extracellular] => (R)-mevalonate [cytoplasm]. diffusion: (R)-mevalonate[e]<=>[c], no gene assigned.
- (R)-mevalonate [cytoplasm] => (R)-mevalonate [extracellular]. diffusion: (R)-mevalonate[e]<=>[c] (reversible), no gene assigned.
- (S)-3-methyl-2-oxopentanoate [mitochondrion] => (S)-3-methyl-2-oxopentanoate [cytoplasm]. diffusion: (S)-3-methyl-2-oxopentanoate [m]<=>[c], encoded by KLMA_60040.
- (S)-3-methyl-2-oxopentanoate [cytoplasm] => (S)-3-methyl-2-oxopentanoate [mitochondrion]. diffusion: (S)-3-methyl-2-oxopentanoate [m]<=>[c] (reversible), encoded by KLMA_60040.
- (S)-3-methyl-2-oxopentanoate [cytoplasm] => (S)-3-methyl-2-oxopentanoate [extracellular]. diffusion: (S)-3-methyl-2-oxopentanoate[e]<=>[c] (reversible), no gene assigned.
- (S)-3-methyl-2-oxopentanoate [extracellular] => (S)-3-methyl-2-oxopentanoate [cytoplasm]. diffusion: (S)-3-methyl-2-oxopentanoate[e]<=>[c], no gene assigned.
- (S)-lactate [mitochondrion] => (S)-lactate [cytoplasm]. diffusion: (S)-lactate [e]<=>[c], encoded by GRP78 [KLMA_20691] or KLMA_60040 or MCH1 [KLMA_20423] or SSA2 [KLMA_20459] or SSA3 [KLMA_80367] or SSB [KLMA_50592] or SSC1 [KLMA_10712] or SSQ1 [KLMA_50274].
- (S)-lactate [cytoplasm] => (S)-lactate [extracellular]. diffusion: (S)-lactate [e]<=>[c], encoded by GRP78 [KLMA_20691] or KLMA_60040 or MCH1 [KLMA_20423] or SSA2 [KLMA_20459] or SSA3 [KLMA_80367] or SSB [KLMA_50592] or SSC1 [KLMA_10712] or SSQ1 [KLMA_50274].
- (S)-lactate [extracellular] => (S)-lactate [cytoplasm]. diffusion: (S)-lactate [e]<=>[c] (reversible), encoded by GRP78 [KLMA_20691] or KLMA_60040 or MCH1 [KLMA_20423] or SSA2 [KLMA_20459] or SSA3 [KLMA_80367] or SSB [KLMA_50592] or SSC1 [KLMA_10712] or SSQ1 [KLMA_50274].
- (S)-lactate [cytoplasm] => (S)-lactate [mitochondrion]. diffusion: (S)-lactate [e]<=>[c] (reversible), encoded by GRP78 [KLMA_20691] or KLMA_60040 or MCH1 [KLMA_20423] or SSA2 [KLMA_20459] or SSA3 [KLMA_80367] or SSB [KLMA_50592] or SSC1 [KLMA_10712] or SSQ1 [KLMA_50274].
- (S)-malate [cytoplasm] => (S)-malate [extracellular]. diffusion: (S)-malate [c]<=>[e], encoded by GRP78 [KLMA_20691] or KLMA_60040 or SSA2 [KLMA_20459] or SSA3 [KLMA_80367] or SSB [KLMA_50592] or SSC1 [KLMA_10712] or SSQ1 [KLMA_50274].
- (S)-malate [extracellular] => (S)-malate [cytoplasm]. diffusion: (S)-malate [c]<=>[e] (reversible), encoded by GRP78 [KLMA_20691] or KLMA_60040 or SSA2 [KLMA_20459] or SSA3 [KLMA_80367] or SSB [KLMA_50592] or SSC1 [KLMA_10712] or SSQ1 [KLMA_50274].
- 14-demethyllanosterol [extracellular] => 14-demethyllanosterol [cytoplasm]. diffusion: 14-demethyllanosterol[e]<=>[c], no gene assigned.
- 14-demethyllanosterol [cytoplasm] => 14-demethyllanosterol [extracellular]. diffusion: 14-demethyllanosterol[e]<=>[c] (reversible), no gene assigned.
- 2-dehydropantoate [mitochondrion] => 2-dehydropantoate [cytoplasm]. diffusion: 2-dehydropantoate [m]<=>[c], encoded by KLMA_60040.
- 2-dehydropantoate [cytoplasm] => 2-dehydropantoate [mitochondrion]. diffusion: 2-dehydropantoate [m]<=>[c] (reversible), encoded by KLMA_60040.
- 2-isopropylmalate [mitochondrion] => 2-isopropylmalate [cytoplasm]. diffusion: 2-isopropylmalate [m]<=>[c], encoded by KLMA_60040.
- 2-isopropylmalate [cytoplasm] => 2-isopropylmalate [extracellular]. diffusion: 2-isopropylmalate[c]<=>[e], no gene assigned.
- 2-isopropylmalate [extracellular] => 2-isopropylmalate [cytoplasm]. diffusion: 2-isopropylmalate[c]<=>[e] (reversible), no gene assigned.
- 2-isopropylmalate [cytoplasm] => 2-isopropylmalate [mitochondrion]. diffusion: 2-isopropylmalate [m]<=>[c] (reversible), encoded by KLMA_60040.
- 2-methylcitrate [mitochondrion] => 2-methylcitrate [cytoplasm]. diffusion: 2-methylcitrate [m]<=>[c], encoded by KLMA_60040.
- 2-methylcitrate [cytoplasm] => 2-methylcitrate [mitochondrion]. diffusion: 2-methylcitrate [m]<=>[c] (reversible), encoded by KLMA_60040.
- 2-oxoglutarate [cytoplasm] => 2-oxoglutarate [extracellular]. diffusion: 2-oxoglutarate [e]<=>[c], encoded by GRP78 [KLMA_20691] or KLMA_60040 or SSA2 [KLMA_20459] or SSA3 [KLMA_80367] or SSB [KLMA_50592] or SSC1 [KLMA_10712] or SSQ1 [KLMA_50274].
- 2-oxoglutarate [extracellular] => 2-oxoglutarate [cytoplasm]. diffusion: 2-oxoglutarate [e]<=>[c] (reversible), encoded by GRP78 [KLMA_20691] or KLMA_60040 or SSA2 [KLMA_20459] or SSA3 [KLMA_80367] or SSB [KLMA_50592] or SSC1 [KLMA_10712] or SSQ1 [KLMA_50274].
- 2-phenylethanol [extracellular] => 2-phenylethanol [cytoplasm]. diffusion: 2-phenylethanol [e]<=>[c], no gene assigned.
- 2-phenylethanol [cytoplasm] => 2-phenylethanol [extracellular]. diffusion: 2-phenylethanol [e]<=>[c] (reversible), no gene assigned.
- 2-phenylethanol [cytoplasm] => 2-phenylethanol [mitochondrion]. diffusion: 2-phenylethanol [m]<=>[c] (reversible), no gene assigned.
- 2-phenylethanol [mitochondrion] => 2-phenylethanol [cytoplasm]. diffusion: 2-phenylethanol [m]<=>[c], no gene assigned.
- 2'-deoxyadenosine [extracellular] => 2'-deoxyadenosine [cytoplasm]. diffusion: 2'-deoxyadenosine [e]<=>[c], encoded by FUN26 [KLMA_30234].
- 2'-deoxyadenosine [cytoplasm] => 2'-deoxyadenosine [extracellular]. diffusion: 2'-deoxyadenosine [e]<=>[c] (reversible), encoded by FUN26 [KLMA_30234].
- 2'-deoxyguanosine [extracellular] => 2'-deoxyguanosine [cytoplasm]. diffusion: 2'-deoxyguanosine [e]<=>[c], encoded by FUN26 [KLMA_30234].
- 2'-deoxyguanosine [cytoplasm] => 2'-deoxyguanosine [extracellular]. diffusion: 2'-deoxyguanosine [e]<=>[c] (reversible), encoded by FUN26 [KLMA_30234].
- 2'-deoxyinosine [extracellular] => 2'-deoxyinosine [cytoplasm]. diffusion: 2'-deoxyinosine [e]<=>[c], encoded by FUN26 [KLMA_30234].
- 2'-deoxyinosine [cytoplasm] => 2'-deoxyinosine [extracellular]. diffusion: 2'-deoxyinosine [e]<=>[c] (reversible), encoded by FUN26 [KLMA_30234].
- 2'-deoxyuridine [extracellular] => 2'-deoxyuridine [cytoplasm]. diffusion: 2'-deoxyuridine [e]<=>[c], encoded by FUN26 [KLMA_30234].
- 2'-deoxyuridine [cytoplasm] => 2'-deoxyuridine [extracellular]. diffusion: 2'-deoxyuridine [e]<=>[c] (reversible), encoded by FUN26 [KLMA_30234].
- 3-methoxy-4-hydroxymandelate [mitochondrion] => 3-methoxy-4-hydroxymandelate [cytoplasm]. diffusion: 3-methoxy-4-hydroxymandelate [m]=>[c], encoded by QCR9 [KLMA_30208].
- 3-methoxy-4-hydroxymandelate [cytoplasm] => 3-methoxy-4-hydroxymandelate [mitochondrion]. diffusion: 3-methoxy-4-hydroxymandelate[ [c]<=>[m], encoded by KLMA_60040.
- 3-methyl-2-oxobutanoate [cytoplasm] => 3-methyl-2-oxobutanoate [endoplasmic Reticulum]. diffusion: 3-methyl-2-oxobutanoate [c]<=>[r], no gene assigned.
- 3-methyl-2-oxobutanoate [endoplasmic Reticulum] => 3-methyl-2-oxobutanoate [cytoplasm]. diffusion: 3-methyl-2-oxobutanoate [c]<=>[r] (reversible), no gene assigned.
- 3-methyl-2-oxobutanoate [cytoplasm] => 3-methyl-2-oxobutanoate [mitochondrion]. diffusion: 3-methyl-2-oxobutanoate [m]<=>[c] (reversible), encoded by KLMA_60040.
- 3-methyl-2-oxobutanoate [mitochondrion] => 3-methyl-2-oxobutanoate [cytoplasm]. diffusion: 3-methyl-2-oxobutanoate [m]<=>[c], encoded by KLMA_60040.
- 3-methylbutanal [cytoplasm] => 3-methylbutanal [extracellular]. diffusion: 3-methylbutanal[c]<=>[e], no gene assigned.
- 3-methylbutanal [extracellular] => 3-methylbutanal [cytoplasm]. diffusion: 3-methylbutanal[c]<=>[e] (reversible), no gene assigned.
- 3-methylbutanal [cytoplasm] => 3-methylbutanal [mitochondrion]. diffusion: 3-methylbutanal[c]<=>[m], no gene assigned.
- 3-methylbutanal [mitochondrion] => 3-methylbutanal [cytoplasm]. diffusion: 3-methylbutanal[c]<=>[m] (reversible), no gene assigned.
- 3,4-dihydroxyphenylacetate [cytoplasm] => 3,4-dihydroxyphenylacetate [mitochondrion]. diffusion: 3,4-dihydroxyphenylacetate [c]<=>[m], encoded by KLMA_60040.
- 3,4-dihydroxyphenylacetate [mitochondrion] => 3,4-dihydroxyphenylacetate [cytoplasm]. diffusion: 3,4-dihydroxyphenylacetate [m]=>[c], encoded by QCR9 [KLMA_30208].
- 4-aminobenzoate [cytoplasm] => 4-aminobenzoate [extracellular]. diffusion: 4-aminobenzoate [e]<=>[c], encoded by GRP78 [KLMA_20691] or KLMA_60040 or SSA2 [KLMA_20459] or SSA3 [KLMA_80367] or SSB [KLMA_50592] or SSC1 [KLMA_10712] or SSQ1 [KLMA_50274].
- 4-aminobenzoate [extracellular] => 4-aminobenzoate [cytoplasm]. diffusion: 4-aminobenzoate [e]<=>[c] (reversible), encoded by GRP78 [KLMA_20691] or KLMA_60040 or SSA2 [KLMA_20459] or SSA3 [KLMA_80367] or SSB [KLMA_50592] or SSC1 [KLMA_10712] or SSQ1 [KLMA_50274].
- 4-methyl-2-oxopentanoate [mitochondrion] => 4-methyl-2-oxopentanoate [cytoplasm]. diffusion: 4-methyl-2-oxopentanoate [m]<=>[c], encoded by KLMA_60040.
- 4-methyl-2-oxopentanoate [cytoplasm] => 4-methyl-2-oxopentanoate [mitochondrion]. diffusion: 4-methyl-2-oxopentanoate [m]<=>[c] (reversible), encoded by KLMA_60040.
- 5-aminolevulinate [cytoplasm] => 5-aminolevulinate [mitochondrion]. diffusion: 5-aminolevulinate[c]<=>[m], no gene assigned.
- 5-aminolevulinate [mitochondrion] => 5-aminolevulinate [cytoplasm]. diffusion: 5-aminolevulinate[c]<=>[m] (reversible), no gene assigned.
- 5-formyltetrahydrofolic acid [extracellular] => 5-formyltetrahydrofolic acid [cytoplasm]. diffusion: 5-formyltetrahydrofolic acid[e]<=>[c], no gene assigned.
- 5-formyltetrahydrofolic acid [cytoplasm] => 5-formyltetrahydrofolic acid [extracellular]. diffusion: 5-formyltetrahydrofolic acid[e]<=>[c] (reversible), no gene assigned.
- 7,8-diaminononanoate [extracellular] => 7,8-diaminononanoate [cytoplasm]. diffusion: 7,8-diaminononanoate[e]<=>[c], no gene assigned.
- 7,8-diaminononanoate [cytoplasm] => 7,8-diaminononanoate [extracellular]. diffusion: 7,8-diaminononanoate[e]<=>[c] (reversible), no gene assigned.
- 9H-xanthine [extracellular] => 9H-xanthine [cytoplasm]. diffusion: 9H-xanthine[e]<=>[c], no gene assigned.
- 9H-xanthine [cytoplasm] => 9H-xanthine [extracellular]. diffusion: 9H-xanthine[e]<=>[c] (reversible), no gene assigned.
- acetaldehyde [extracellular] => acetaldehyde [cytoplasm]. diffusion: acetaldehyde[e]<=>[c], no gene assigned.
- acetaldehyde [cytoplasm] => acetaldehyde [extracellular]. diffusion: acetaldehyde[e]<=>[c] (reversible), no gene assigned.
- acetaldehyde [cytoplasm] => acetaldehyde [mitochondrion]. diffusion: acetaldehyde[m]<=>[c] (reversible), no gene assigned.
- acetaldehyde [mitochondrion] => acetaldehyde [cytoplasm]. diffusion: acetaldehyde[m]<=>[c], no gene assigned.
- acetate [cytoplasm] => acetate [mitochondrion]. diffusion: acetate [c]<=>[m], encoded by KLMA_60040.
- acetate [mitochondrion] => acetate [cytoplasm]. diffusion: acetate [m]=>[c], encoded by QCR9 [KLMA_30208].
- acetate [cytoplasm] => acetate [extracellular]. diffusion: acetate [e]<=>[c] (reversible), encoded by ADY2 [KLMA_20009] or ADY2 [KLMA_20099] or ADY2 [KLMA_70455] or ATO2 [KLMA_20586] or ATO3 [KLMA_20587] or GRP78 [KLMA_20691] or KLMA_60040 or MCH1 [KLMA_20423] or SSA2 [KLMA_20459] or SSA3 [KLMA_80367] or SSB [KLMA_50592] or SSC1 [KLMA_10712] or SSQ1 [KLMA_50274].
- acetate [extracellular] => acetate [cytoplasm]. diffusion: acetate [e]<=>[c], encoded by ADY2 [KLMA_20009] or ADY2 [KLMA_20099] or ADY2 [KLMA_70455] or ATO2 [KLMA_20586] or ATO3 [KLMA_20587] or GRP78 [KLMA_20691] or KLMA_60040 or MCH1 [KLMA_20423] or SSA2 [KLMA_20459] or SSA3 [KLMA_80367] or SSB [KLMA_50592] or SSC1 [KLMA_10712] or SSQ1 [KLMA_50274].
- adenosine [extracellular] => adenosine [cytoplasm]. diffusion: adenosine [e]<=>[c], encoded by FUN26 [KLMA_30234].
- adenosine [cytoplasm] => adenosine [extracellular]. diffusion: adenosine [e]<=>[c] (reversible), encoded by FUN26 [KLMA_30234].
- adenosine 3',5'-bismonophosphate [extracellular] => adenosine 3',5'-bismonophosphate [cytoplasm]. diffusion: adenosine 3',5'-bismonophosphate [e]<=>[c], encoded by FUN26 [KLMA_30234].
- adenosine 3',5'-bismonophosphate [cytoplasm] => adenosine 3',5'-bismonophosphate [extracellular]. diffusion: adenosine 3',5'-bismonophosphate [e]<=>[c] (reversible), encoded by FUN26 [KLMA_30234].
- alpha-D-glucosamine 6-phosphate [extracellular] => alpha-D-glucosamine 6-phosphate [cytoplasm]. diffusion: alpha-D-glucosamine 6-phosphate[e]<=>[c], no gene assigned.
- alpha-D-glucosamine 6-phosphate [cytoplasm] => alpha-D-glucosamine 6-phosphate [extracellular]. diffusion: alpha-D-glucosamine 6-phosphate[e]<=>[c] (reversible), no gene assigned.
- alpha-D-glucose [extracellular] => alpha-D-glucose [cytoplasm]. diffusion: alpha-D-glucose [e]<=>[c], encoded by HGT1 [KLMA_10545] or HGT1 [KLMA_10546] or HGT1 [KLMA_10547] or HGT1 [KLMA_50032] or HXT14 [KLMA_80389] or HXT15 [KLMA_70003] or ITR2 [KLMA_80273] or KHT2 [KLMA_50360] or KHT2 [KLMA_50361] or KHT2 [KLMA_50362] or KLMA_20402 or KLMA_20580 or KLMA_70050 or LAC12 [KLMA_20830] or LAC12 [KLMA_30010] or LAC12 [KLMA_30728] or LAC12 [KLMA_80005] or PLT5 [KLMA_20638] or RAG1 [KLMA_50363] or RAG1 [KLMA_50364] or SNF3 [KLMA_60507] or STL1 [KLMA_30607] or STL1 [KLMA_60180] or TPO1 [KLMA_40096] or TPO3 [KLMA_20544] or ywtG [KLMA_70145] or ywtG [KLMA_80101].
- alpha-D-glucose [cytoplasm] => alpha-D-glucose [extracellular]. diffusion: alpha-D-glucose [e]<=>[c] (reversible), encoded by HGT1 [KLMA_10545] or HGT1 [KLMA_10546] or HGT1 [KLMA_10547] or HGT1 [KLMA_50032] or HXT14 [KLMA_80389] or HXT15 [KLMA_70003] or ITR2 [KLMA_80273] or KHT2 [KLMA_50360] or KHT2 [KLMA_50361] or KHT2 [KLMA_50362] or KLMA_20402 or KLMA_20580 or KLMA_70050 or LAC12 [KLMA_20830] or LAC12 [KLMA_30010] or LAC12 [KLMA_30728] or LAC12 [KLMA_80005] or PLT5 [KLMA_20638] or RAG1 [KLMA_50363] or RAG1 [KLMA_50364] or SNF3 [KLMA_60507] or STL1 [KLMA_30607] or STL1 [KLMA_60180] or TPO1 [KLMA_40096] or TPO3 [KLMA_20544] or ywtG [KLMA_70145] or ywtG [KLMA_80101].
- ascorbate [cytoplasm] => ascorbate [extracellular]. diffusion: ascorbate [e]<=>[c], encoded by GRP78 [KLMA_20691] or KLMA_60040 or SSA2 [KLMA_20459] or SSA3 [KLMA_80367] or SSB [KLMA_50592] or SSC1 [KLMA_10712] or SSQ1 [KLMA_50274].
- ascorbate [extracellular] => ascorbate [cytoplasm]. diffusion: ascorbate [e]<=>[c] (reversible), encoded by GRP78 [KLMA_20691] or KLMA_60040 or SSA2 [KLMA_20459] or SSA3 [KLMA_80367] or SSB [KLMA_50592] or SSC1 [KLMA_10712] or SSQ1 [KLMA_50274].
- beta-D-fructose [extracellular] => beta-D-fructose [cytoplasm]. diffusion: beta-D-fructose [e]<=>[c], encoded by HGT1 [KLMA_10545] or HGT1 [KLMA_10546] or HGT1 [KLMA_10547] or HGT1 [KLMA_50032] or HXT14 [KLMA_80389] or HXT15 [KLMA_70003] or ITR2 [KLMA_80273] or KHT2 [KLMA_50360] or KHT2 [KLMA_50361] or KHT2 [KLMA_50362] or KLMA_20402 or KLMA_20580 or KLMA_70050 or LAC12 [KLMA_20830] or LAC12 [KLMA_30010] or LAC12 [KLMA_30728] or LAC12 [KLMA_80005] or PLT5 [KLMA_20638] or RAG1 [KLMA_50363] or RAG1 [KLMA_50364] or SNF3 [KLMA_60507] or STL1 [KLMA_30607] or STL1 [KLMA_60180] or TPO1 [KLMA_40096] or TPO3 [KLMA_20544] or ywtG [KLMA_70145] or ywtG [KLMA_80101].
- beta-D-fructose [cytoplasm] => beta-D-fructose [extracellular]. diffusion: beta-D-fructose [e]<=>[c] (reversible), encoded by HGT1 [KLMA_10545] or HGT1 [KLMA_10546] or HGT1 [KLMA_10547] or HGT1 [KLMA_50032] or HXT14 [KLMA_80389] or HXT15 [KLMA_70003] or ITR2 [KLMA_80273] or KHT2 [KLMA_50360] or KHT2 [KLMA_50361] or KHT2 [KLMA_50362] or KLMA_20402 or KLMA_20580 or KLMA_70050 or LAC12 [KLMA_20830] or LAC12 [KLMA_30010] or LAC12 [KLMA_30728] or LAC12 [KLMA_80005] or PLT5 [KLMA_20638] or RAG1 [KLMA_50363] or RAG1 [KLMA_50364] or SNF3 [KLMA_60507] or STL1 [KLMA_30607] or STL1 [KLMA_60180] or TPO1 [KLMA_40096] or TPO3 [KLMA_20544] or ywtG [KLMA_70145] or ywtG [KLMA_80101].
- beta-D-glucose [extracellular] => beta-D-glucose [cytoplasm]. diffusion: beta-D-glucose [e]<=>[c], encoded by HGT1 [KLMA_10545] or HGT1 [KLMA_10546] or HGT1 [KLMA_10547] or HGT1 [KLMA_50032] or HXT14 [KLMA_80389] or HXT15 [KLMA_70003] or ITR2 [KLMA_80273] or KHT2 [KLMA_50360] or KHT2 [KLMA_50361] or KHT2 [KLMA_50362] or KLMA_20402 or KLMA_20580 or KLMA_70050 or LAC12 [KLMA_20830] or LAC12 [KLMA_30010] or LAC12 [KLMA_30728] or LAC12 [KLMA_80005] or PLT5 [KLMA_20638] or RAG1 [KLMA_50363] or RAG1 [KLMA_50364] or SNF3 [KLMA_60507] or STL1 [KLMA_30607] or STL1 [KLMA_60180] or TPO1 [KLMA_40096] or TPO3 [KLMA_20544] or ywtG [KLMA_70145] or ywtG [KLMA_80101].
- beta-D-glucose [cytoplasm] => beta-D-glucose [extracellular]. diffusion: beta-D-glucose [e]<=>[c] (reversible), encoded by HGT1 [KLMA_10545] or HGT1 [KLMA_10546] or HGT1 [KLMA_10547] or HGT1 [KLMA_50032] or HXT14 [KLMA_80389] or HXT15 [KLMA_70003] or ITR2 [KLMA_80273] or KHT2 [KLMA_50360] or KHT2 [KLMA_50361] or KHT2 [KLMA_50362] or KLMA_20402 or KLMA_20580 or KLMA_70050 or LAC12 [KLMA_20830] or LAC12 [KLMA_30010] or LAC12 [KLMA_30728] or LAC12 [KLMA_80005] or PLT5 [KLMA_20638] or RAG1 [KLMA_50363] or RAG1 [KLMA_50364] or SNF3 [KLMA_60507] or STL1 [KLMA_30607] or STL1 [KLMA_60180] or TPO1 [KLMA_40096] or TPO3 [KLMA_20544] or ywtG [KLMA_70145] or ywtG [KLMA_80101].
- beta-D-glucose 6-phosphate [cytoplasm] => beta-D-glucose 6-phosphate [extracellular]. diffusion: beta-D-glucose 6-phosphate [e]<=>[c], encoded by GRP78 [KLMA_20691] or KLMA_60040 or SSA2 [KLMA_20459] or SSA3 [KLMA_80367] or SSB [KLMA_50592] or SSC1 [KLMA_10712] or SSQ1 [KLMA_50274].
- beta-D-glucose 6-phosphate [extracellular] => beta-D-glucose 6-phosphate [cytoplasm]. diffusion: beta-D-glucose 6-phosphate [e]<=>[c] (reversible), encoded by GRP78 [KLMA_20691] or KLMA_60040 or SSA2 [KLMA_20459] or SSA3 [KLMA_80367] or SSB [KLMA_50592] or SSC1 [KLMA_10712] or SSQ1 [KLMA_50274].
- butanoic acid [cytoplasm] => butanoic acid [extracellular]. diffusion: butanoic acid [e]<=>[c], encoded by GRP78 [KLMA_20691] or SSA2 [KLMA_20459] or SSA3 [KLMA_80367] or SSB [KLMA_50592] or SSC1 [KLMA_10712] or SSQ1 [KLMA_50274].
- butanoic acid [extracellular] => butanoic acid [cytoplasm]. diffusion: butanoic acid [e]<=>[c] (reversible), encoded by GRP78 [KLMA_20691] or SSA2 [KLMA_20459] or SSA3 [KLMA_80367] or SSB [KLMA_50592] or SSC1 [KLMA_10712] or SSQ1 [KLMA_50274].
- butanoyl-CoA [cytoplasm] => butanoyl-CoA [mitochondrion]. diffusion: butanoyl-CoA [c]<=>[m], no gene assigned.
- butanoyl-CoA [mitochondrion] => butanoyl-CoA [cytoplasm]. diffusion: butanoyl-CoA [c]<=>[m] (reversible), no gene assigned.
- butyrate [extracellular] => butyrate [cytoplasm]. diffusion: butyrate[e]<=>[c], no gene assigned.
- butyrate [cytoplasm] => butyrate [extracellular]. diffusion: butyrate[e]<=>[c] (reversible), no gene assigned.
- citrate [mitochondrion] => citrate [cytoplasm]. diffusion: citrate [m]<=>[c], encoded by KLMA_60040.
- citrate [cytoplasm] => citrate [extracellular]. diffusion: citrate, H+ [e]<=>[c], encoded by GRP78 [KLMA_20691] or KLMA_60040 or SSA2 [KLMA_20459] or SSA3 [KLMA_80367] or SSB [KLMA_50592] or SSC1 [KLMA_10712] or SSQ1 [KLMA_50274].
- citrate [extracellular] => citrate [cytoplasm]. diffusion: citrate, H+ [e]<=>[c] (reversible), encoded by GRP78 [KLMA_20691] or KLMA_60040 or SSA2 [KLMA_20459] or SSA3 [KLMA_80367] or SSB [KLMA_50592] or SSC1 [KLMA_10712] or SSQ1 [KLMA_50274].
- citrate [cytoplasm] => citrate [mitochondrion]. diffusion: citrate [m]<=>[c] (reversible), encoded by KLMA_60040.
- cytidine [extracellular] => cytidine [cytoplasm]. diffusion: cytidine [e]<=>[c], encoded by FUN26 [KLMA_30234].
- cytidine [cytoplasm] => cytidine [extracellular]. diffusion: cytidine [e]<=>[c] (reversible), encoded by FUN26 [KLMA_30234].
- D-4-hydroxy-2-oxoglutarate [mitochondrion] => D-4-hydroxy-2-oxoglutarate [cytoplasm]. diffusion: D-4-hydroxy-2-oxoglutarate [m]<=>[c], encoded by KLMA_60040.
- D-4-hydroxy-2-oxoglutarate [cytoplasm] => D-4-hydroxy-2-oxoglutarate [mitochondrion]. diffusion: D-4-hydroxy-2-oxoglutarate [m]<=>[c] (reversible), encoded by KLMA_60040.
- D-arginine [extracellular] => D-arginine [cytoplasm]. diffusion: D-arginine [e]<=>[c], encoded by ARN1 [KLMA_10519] or ARN2 [KLMA_10008] or ARN2 [KLMA_10010] or ARN2 [KLMA_40087] or BTN1 [KLMA_50065] or GEX1 [KLMA_40627] or KLMA_30001 or KLMA_50001 or KLMA_60558 or KLMA_70001 or SIT1 [KLMA_30276] or VBA1 [KLMA_20151] or fnx1 [KLMA_40084] or fnx1 [KLMA_50139].
- D-arginine [cytoplasm] => D-arginine [extracellular]. diffusion: D-arginine [e]<=>[c] (reversible), encoded by ARN1 [KLMA_10519] or ARN2 [KLMA_10008] or ARN2 [KLMA_10010] or ARN2 [KLMA_40087] or BTN1 [KLMA_50065] or GEX1 [KLMA_40627] or KLMA_30001 or KLMA_50001 or KLMA_60558 or KLMA_70001 or SIT1 [KLMA_30276] or VBA1 [KLMA_20151] or fnx1 [KLMA_40084] or fnx1 [KLMA_50139].
- D-fructose [extracellular] => D-fructose [cytoplasm]. diffusion: D-fructose [e]<=>[c], encoded by HGT1 [KLMA_10545] or HGT1 [KLMA_10546] or HGT1 [KLMA_10547] or HGT1 [KLMA_50032] or HXT14 [KLMA_80389] or HXT15 [KLMA_70003] or ITR2 [KLMA_80273] or KHT2 [KLMA_50360] or KHT2 [KLMA_50361] or KHT2 [KLMA_50362] or KLMA_20402 or KLMA_20580 or KLMA_70050 or LAC12 [KLMA_20830] or LAC12 [KLMA_30010] or LAC12 [KLMA_30728] or LAC12 [KLMA_80005] or PLT5 [KLMA_20638] or RAG1 [KLMA_50363] or RAG1 [KLMA_50364] or SNF3 [KLMA_60507] or STL1 [KLMA_30607] or STL1 [KLMA_60180] or TPO1 [KLMA_40096] or TPO3 [KLMA_20544] or ywtG [KLMA_70145] or ywtG [KLMA_80101].